Glutathione metabolism in Enterococcus faecalis 7430416 3
Subsystem of AGORA2 Enterococcus faecalis 7430416 3, a genome-scale metabolic model of Enterococcus faecalis 7430416 3, version 2.01. It holds 4 reactions and 4 genes.

1. Alanyl Aminopeptidase (Cys-Gly) (AMPTASECG), EC 3.4.11.1, 3.4.11.2, 3.4.11.23, 3.4.13.-, 3.4.13.18
   L-cysteinylglycine + H2O -> L-cysteine + Glycine  (cytosol)
   Genes: QA9_RS10465 or QA9_RS07970

2. Gamma-Glutamylcysteine Synthetase (GLUCYS), EC 6.3.2.2
   ATP + L-cysteine + L-glutamate -> ADP + gamma-L-Glutamyl-L-cysteine + H+ + phosphate  (cytosol)
   Genes: QA9_RS13690

3. Glutathione Synthetase (GTHS), EC 6.3.2.3
   ATP + gamma-L-Glutamyl-L-cysteine + Glycine -> ADP + Reduced glutathione + H+ + phosphate  (cytosol)
   Genes: QA9_RS13690

4. glutathione disulfide reductase (GTHRD), EC 1.8.1.7
   2 Reduced glutathione + NADP+ <-> Oxidized glutathione + H+ + NADPH  (cytosol)
   Genes: QA9_RS14745

Genes: QA9_RS10465, QA9_RS07970, QA9_RS13690, QA9_RS14745